Novobiocin biosynthesis in Bifidobacterium longum (strain NCC 2705)
Subsystem of Path2Models BMID000000140459, a genome-scale metabolic model of Bifidobacterium longum (strain NCC 2705). It holds 2 reactions and 4 genes.
The model assigns no subsystems; reactions are grouped by the KEGG pathway of their KEGG reaction, so a group may be only a fragment of its pathway. Arrows are two-way because the pipeline did not curate directions.

1. L-tyrosine:2-oxoglutarate aminotransferase, EC 2.6.1.1, 2.6.1.5, 2.6.1.57, 2.6.1.9
   2-oxoglutarate + L-tyrosine zwitterion <=> 3-(4-hydroxyphenyl)pyruvate + L-glutamate  (intracellular)
   Genes: BL0783 or BL1296

2. Prephenate:NAD+ oxidoreductase(decarboxylating), EC 1.3.1.12, 1.3.1.43, 1.3.1.52
   prephenate + NAD(+) <=> NADH(2-) + CO(2) + 3-(4-hydroxyphenyl)pyruvate  (intracellular)
   Genes: BL1382 or MetaCyc_GI1E_225_MONOMER